One subsystem of Published model iAC560, a genome-scale metabolic model of Leishmania major strain Friedlin: 7 reactions and 11 genes.
The model file names no subsystems; reactions are grouped by the subsystem or pathway that their identifiers have in BiGG, VMH, KEGG or MetaCyc, so a group may be only a fragment of its pathway.

- 0.01 Glycerone phosphate L major + H + Nicotinamide adenine dinucleotide phosphate reduced -> 0.01 1 Acyl sn glycerol 3 phosphate L major + Nicotinamide adenine dinucleotide phosphate in the glycosome. acyldihydroxyacetonephosphate reductase (L. major), no gene assigned.
- GDP D mannose -> GDP + H + Mannan in the cytosol. Mannan synthesis, no gene assigned.
- Ammonium <-> H + Ammonia in the glycosome. nh4 Dissociation, no gene assigned.
- Hydrogen peroxide + Reduced trypanothione <-> 2 H2O + Oxidized trypanothione in the glycosome. tryparedoxin peroxidase, encoded by LmjF15.1040.
- Hydrogen peroxide + Reduced trypanothione <-> 2 H2O + Oxidized trypanothione in the mitochondria. tryparedoxin peroxidase, encoded by LmjF23.0040.
- ATP + Reduced glutathione + Glutathionylspermidine <-> ADP + Phosphate + Reduced trypanothione in the cytosol. trypanothione synthetase, encoded by LmjF27.1870 or LmjF36.4300 or LmjF23.0460.
- Hydrogen peroxide + Reduced trypanothione <-> 2 H2O + Oxidized trypanothione in the cytosol. tryparedoxin peroxidase, encoded by LmjF15.1060 or LmjF15.1080 or LmjF15.1100 or LmjF15.1120 or LmjF15.1140 or LmjF15.1160.

Genes: LmjF15.1060, LmjF15.1080, LmjF15.1100, LmjF15.1120, LmjF15.1140, LmjF15.1160, LmjF15.1040, LmjF23.0040, LmjF27.1870, LmjF36.4300, LmjF23.0460

Subsystem: Other